One subsystem of Gut microbiome atlas model msp_0176, a genome-scale metabolic model of Prevotella sp. P4-65 & P4-76 & P5-60 & P5-119 & P5-125 & CAG:592 (metagenomic species pangenome msp_0176): 39 reactions.
The model file names no subsystems; reactions are grouped by the subsystem or pathway that their identifiers have in BiGG, VMH, KEGG or MetaCyc, so a group may be only a fragment of its pathway.

1. 5-Aminolevulinate hydro-lyase(adding 5-aminolevulinate and, EC 4.2.1.24
   2 5-Aminolevulinate → 2 H2O + H+ + Porphobilinogen  (cytosol)

2. Porphobilinogen ammonia-lyase (polymerizing), EC 2.5.1.61, 4.3.1.8
   H2O + 4 Porphobilinogen → 4 NH3 + Hydroxymethylbilane  (cytosol)

3. Hydroxymethylbilane hydro-lyase(cyclizing), EC 4.2.1.75
   Hydroxymethylbilane ⇌ H2O + UroporphyrinogenIII  (cytosol)

4. S-Adenosyl-L-methionine:uroporphyrin-III C-methyltransferase, EC 2.1.1.107
   2 S-Adenosyl-L-methionine + UroporphyrinogenIII ⇌ 2 S-Adenosyl-homocysteine + 2 H+ + Precorrin 2  (cytosol)

5. S-Adenosyl-L-methionine:1-precorrin-6Y C5,15-methyltransferase, EC 2.1.1.132
   2 S-Adenosyl-L-methionine + Precorrin 6B ⇌ CO2 + 2 S-Adenosyl-homocysteine + 2 H+ + Precorrin 8  (cytosol)

6. S-Adenosyl-L-methionine:precorrin-3B C17-methyltransferase, EC 2.1.1.131
   S-Adenosyl-L-methionine + Precorrin 3B ⇌ S-Adenosyl-homocysteine + 2 H+ + Precorrin 4  (cytosol)

7. S-adenosyl-L-methionine:precorrin-4 C11 methyltransferase, EC 2.1.1.133
   S-Adenosyl-L-methionine + Precorrin 4 ⇌ S-Adenosyl-homocysteine + H+ + Precorrin 5  (cytosol)

8. precorrin-3B C17-methyltransferase, EC 2.1.1.131
   S-Adenosyl-L-methionine + Cobalt-precorrin 3 ⇌ S-Adenosyl-homocysteine + H+ + Cobalt-precorrin 4  (cytosol)

9. cobalt-precorrin-4 methyltransferase, EC 2.1.1.133
   S-Adenosyl-L-methionine + Cobalt-precorrin 4 ⇌ S-Adenosyl-homocysteine + Cobalt-precorrin 5  (cytosol)

10. rxn07587, EC 2.1.1.195
   S-Adenosyl-homocysteine + H+ + Cobalt-precorrin 6 → S-Adenosyl-L-methionine + Cobalt-precorrin 5B  (cytosol)

11. coproporphyrinogen-III:S-adenosyl-L-methionine, EC 1.3.99.22
   2 S-Adenosyl-L-methionine + CoproporphyrinogenIII ⇌ 2 CO2 + 2 L-Methionine + ProtoporphyrinogenIX + 2 5'-Deoxyadenosine  (cytosol)

12. rxn07586, EC 3.7.1.12
   H+ + Acetaldehyde + Cobalt-precorrin 5B → H2O + Cobalt-precorrin 5  (cytosol)

13. rxn07589, EC 2.1.1.196
   CO2 + S-Adenosyl-homocysteine + Cobalt-precorrin 8 → S-Adenosyl-L-methionine + Cobalt-precorrin 7  (cytosol)

14. Uroporphyrinogen-III carboxy-lyase, EC 4.1.1.37
   4 H+ + UroporphyrinogenIII ⇌ 4 CO2 + CoproporphyrinogenIII  (cytosol)

15. (S)-4-Amino-5-oxopentanoate 4,5-aminomutase, EC 5.4.3.8
   5-Aminolevulinate ⇌ L-Glutamate1-semialdehyde  (cytosol)

16. L-glutamate-semialdehyde: NADP+, EC 1.2.1.70
   NADPH + H+ + L-Glutamyl-tRNA-Glu ⇌ NADP + L-Glutamate1-semialdehyde + tRNA-Glu  (cytosol)

17. L-Glutamate:tRNA(Glu) ligase (AMP-forming), EC 6.1.1.17, 6.1.1.24
   ATP + L-Glutamate + H+ + tRNA-Glu → PPi + AMP + L-Glutamyl-tRNA-Glu  (cytosol)

18. S-Adenosyl-L-methionine:uroporphyrin-III C-methyltransferase, EC 4.99.1.4
   2 H+ + Siroheme → Sirohydrochlorin + Fe2+  (cytosol)

19. S-Adenosyl-L-methionine:uroporphyrin-III C-methyltransferase, EC 1.3.1.76, 2.1.1.107
   NADH + H+ + Sirohydrochlorin → NAD + Precorrin 2  (cytosol)

20. Protoporphyrin ferro-lyase, EC 4.99.1.1
   Protoporphyrin + Fe2+ → Heme + 2 H+  (cytosol)

21. Nicotinate-nucleotide:dimethylbenzimidazole, EC 2.4.2.21
   Nicotinate ribonucleotide + Dimethylbenzimidazole ⇌ H+ + Niacin + alpha-Ribazole 5'-phosphate  (cytosol)

22. alpha-ribazole 5-phosphate phosphatase, EC 3.1.3.73
   H2O + alpha-Ribazole 5'-phosphate → Phosphate + H+ + alpha-Ribazole  (cytosol)

23. Adenosylcobalamin 5'-phosphate synthase, EC 2.7.8.26
   alpha-Ribazole + Adenosylcobinamide-GDP ⇌ GMP + Calomide  (cytosol)

24. cob(I)alamin adenosyltransferase, EC 2.5.1.17
   ATP + Cbl ⇌ Calomide + Triphosphate  (cytosol)

25. ATP:cob(I)yrinic acid-a,c-diamide Cobeta-adenosyltransferase, EC 2.5.1.17
   Triphosphate + Adenosyl cobyrinate diamide → ATP + Cob(I)yrinate diamide  (cytosol)

26. ATP:cobinamide Cobeta-adenosyltransferase, EC 2.5.1.17
   Triphosphate + Adenosyl cobinamide → ATP + Cobinamide  (cytosol)

27. Uroporphyrinogen I carboxy-lyase, EC 4.1.1.37
   4 H+ + UroporphyrinogenI ⇌ 4 CO2 + CoproporphyrinogenI  (cytosol)

28. precorrin-6Y:NADP+ oxidoreductase, EC 1.3.1.54
   NADP + Precorrin 6B ⇌ NADPH + H+ + Precorrin 6A  (cytosol)

29. adenosylcobyric acid synthase (glutamine-hydrolysing), EC 6.3.5.10
   4 H2O + 4 ATP + 4 L-Glutamine + Adenosyl cobyrinate diamide ⇌ 4 ADP + 4 Phosphate + 4 L-Glutamate + 4 H+ + Adenosylcobyric acid  (cytosol)

30. rxn06887, EC 6.3.5.9
   2 H2O + 2 ATP + 2 L-Glutamine + Hydrogenobyrinate ⇌ 2 ADP + 2 Phosphate + 2 L-Glutamate + 2 H+ + Hydrogenobyrinate diamide  (cytosol)

31. rxn06979, EC 6.3.1.-
   2 H2O + 2 ATP + 2 L-Glutamine + Cobyrinate ⇌ 2 ADP + 2 Phosphate + 2 L-Glutamate + 2 H+ + Cob(II)yrinate diamide  (cytosol)

32. adenosylcobyric acid:(R)-1-aminopropan-2-yl phosphate ligase, EC 6.3.1.10
   ATP + (R)-1-Aminopropan-2-yl phosphate + Adenosylcobyric acid ⇌ ADP + Phosphate + 2 H+ + Adenosyl cobinamide phosphate  (cytosol)

33. Adenosyl cobinamide kinase, EC 2.7.1.156
   ADP + H+ + Adenosyl cobinamide phosphate → ATP + Adenosyl cobinamide  (cytosol)

34. adenosylcobyric acid:(R)-1-aminopropan-2-ol ligase (ADP-forming), EC 6.3.1.10
   ADP + Phosphate + H+ + Adenosyl cobinamide → ATP + 1-Aminopropan-2-ol + Adenosylcobyric acid  (cytosol)

35. Adenosyl cobinamide phosphate guanyltransferase, EC 2.7.7.62
   GTP + H+ + Adenosyl cobinamide phosphate ⇌ PPi + Adenosylcobinamide-GDP  (cytosol)

36. rxn04413, EC 2.7.1.156
   GDP + H+ + Adenosyl cobinamide phosphate → GTP + Adenosyl cobinamide  (cytosol)

37. sirohydrochlorin cobalt-lyase, EC 4.99.1.3
   Cobalt-precorrin 2 → 2 H+ + Co2+ + Sirohydrochlorin  (cytosol)

38. precorrin-6A reductase, EC 1.3.1.54
   NADPH + H+ + Cobalt-precorrin 6 ⇌ NADP + Cobalt-precorrin 6B  (cytosol)

39. L-threonine-O-3-phosphate carboxy-lyase, EC 4.1.1.81
   H+ + L-Threonine phosphate → CO2 + (R)-1-Aminopropan-2-yl phosphate  (cytosol)

Subsystem: Porphyrin and chlorophyll metabolism